AGORA2 Klebsiella pneumoniae JH1: Bile acid metabolism
Organism: Klebsiella pneumoniae JH1
3 reactions and 4 genes.
Reactions are grouped by the subsystem they have in other AGORA2 strains.

- Glycodeoxycholic Acid + H2O -> deoxycholic acid + Glycine + H+ in the periplasm. Glycodeoxycholate hydrolysis by bile salt hydrolase (EC 3.5.1.24), periplasmatic, no gene assigned.
- 3alpha,7alpha,12alpha,24-Tetrahydroxy-5beta-cholestanoyl-CoA + NAD+ <-> 3alpha,7alpha,12alpha-trihydroxy-24-oxo-5beta-cholestan-26-oyl-CoA(4-) + H+ + NADH in the cytoplasm. rxn03289, encoded by JH1_RS0109430 or JH1_RS0112520 or JH1_RS0116520 or WP_071526697.1.
- H2O + Taurodeoxycholic acid -> deoxycholic acid + Taurine in the periplasm. Taurodeoxycholate hydrolysis by bile salt hydrolase (EC 3.5.1.24), periplasmatic, no gene assigned.